One subsystem of AGORA2 Campylobacter jejuni subsp jejuni 1997 7, a genome-scale metabolic model of Campylobacter jejuni subsp jejuni 1997 7, version 2.01: 4 reactions and 4 genes.

reaction | equation | compartment | EC | gene rule | PMID
1-Phosphatidyl-1D-Myo-Inositol-3, 4-Bisphosphate 4-Phosphohydrolase | H2O + 1-phosphatidyl-1D-myo-inositol 3,4-bisphosphate(5-) => 1-phosphatidyl-1D-myo-inositol 3-phosphate(3-) + phosphate | cytosol | 3.1.3.66 | CJE21_RS06995 | -
Inositol-3, 4-Bisphosphate 4-Phosphatase | H2O + 1D-myo-Inositol 3,4-bisphosphate => 1D-myo-inositol 3-phosphate(2-) + phosphate | cytosol | 3.1.3.66 | CJE21_RS06995 | -
myo-Inositol-hexakisphosphate 6-phosphohydrolase | H2O + myo-inositol hexakisphosphate(12-) <=> myo-inositol 1,3,4,5,6-pentakisphosphate(10-) + phosphate | cytosol | - | CJE21_RS01570 or CJE21_RS04545 | -
ATP:1-phosphatidyl-1D-myo-inositol-4-phosphate 5-phosphotransferase | ATP + 1-phosphatidyl-1D-myo-inositol 4-phosphate(3-) <=> ADP + H+ + phosphatidylinositol 4,5-bisphosphate | cytosol | - | WP_002864780.1 | -

Subsystem: Inositol phosphate metabolism